Peptidoglycan biosynthesis in Campylobacter upsaliensis
Subsystem of 28080.85 (emmamglass/Bacterial_Pathogens_GENRE_Database), a genome-scale metabolic model of Campylobacter upsaliensis. It holds 8 reactions and 13 genes.
The model file names no subsystems; reactions are grouped by the subsystem or pathway that their identifiers have in BiGG, VMH, KEGG or MetaCyc, so a group may be only a fragment of its pathway.
Gene identifiers with a prefix, such as psed:DM292_00360, appear to be sequence matches in KEGG and can belong to other species.

reaction | equation | compartment | EC | gene rule | PMID
Undecaprenyl-diphosphate phosphohydrolase | Bactoprenyl diphosphate + H2O → Undecaprenylphosphate + Phosphate + 2 H+ | cytosol | 3.6.1.27 | psed:DM292_00360 or cux:CUP3940_1632 | -
Udpmurac(Oyl-L-Ala-D-Gamma-Glu-L-Lys-D-Ala-D-Ala):Undecaprenyl-Phosphate Phospho-N-Acetylmuramoyl-Pentapeptide-Transferase | UDPMurAc(oyl-L-Ala-D-gamma-Glu-L-Lys-D-Ala-D-Ala) + Undecaprenylphosphate ⇌ MurAc(oyl-L-Ala-D-gamma-Glu-L-Lys-D-Ala-D-Ala)-diphospho- undecaprenol + UMP | cytosol | 2.7.8.13 | cux:CUP3940_1022 | -
Udp-N-Acetylmuramoyl-L-Alanyl-Gamma-D-Glutamyl-Meso-2,6-Diaminopimeloyl-D-Alanyl-D-Alanine:Undecaprenyl-Phosphate Phospho-N-Acetylmuramoyl-Pentapeptide-Transferase | UDP-N-acetylmuramoyl-L-alanyl-D-glutamyl-6-carboxy-L-lysyl-D-alanyl- D-alanine + Undecaprenylphosphate ⇌ UMP + Undecaprenyl-diphospho-N-acetylmuramoyl-L-alanyl-D-glutamyl-meso-2-6-diaminopimeloyl-D-alanyl-D-alanine | cytosol | 2.7.8.13 | cux:CUP3940_1022 | -
Udp-N-Acetyl-D-Glucosamine:Undecaprenyl-Diphospho-N-Acetylmuramoyl-L-Alanyl-Gamma-D-Glutamyl-Meso-2,6-Diaminopimeloyl-D-Alanyl-D-Alanine 4-Beta-N-Acetylglucosaminlytransferase | Undecaprenyl-diphospho-N-acetylmuramoyl-L-alanyl-D-glutamyl-meso-2-6-diaminopimeloyl-D-alanyl-D-alanine + UDP-N-acetylglucosamine ⇌ Undecaprenyl-diphospho-N-acetylmuramoyl--N-acetylglucosamine-L-ala-D-glu-meso-2-6-diaminopimeloyl-D-ala-D-ala + UDP | cytosol | 2.4.1.227 | lxy:O159_16300 or cux:CUP3940_0488 | -
Udp-N-Acetyl-D-Glucosamine:N-Acetyl-Alpha-D-Muramyl(Oyl-L-Ala-Gamma-D-Glu-L-Lys-D-Ala-D-Ala)-Diphosphoundecaprenol 4-Beta-N-Acetylglucosaminlytransferase | MurAc(oyl-L-Ala-D-gamma-Glu-L-Lys-D-Ala-D-Ala)-diphospho- undecaprenol + UDP-N-acetylglucosamine ⇌ Undecaprenyl-diphospho-N-acetylmuramoyl-(N-acetylglucosamine)-L-alanyl-gamma-D-glutamyl-L-lysyl-D-alanyl-D-alanine + UDP | cytosol | 2.4.1.227 | lxy:O159_16300 or cux:CUP3940_0488 | -
L-alanyl-tRNA:undecaprenyl-diphospho-N-acetylmuramoyl-(N-acetylglucosamine)-L-alanyl-gamma-D-glutamyl-L-lysyl-D-alanyl-D-alanine N6-alanyltransferase | Undecaprenyl-diphospho-N-acetylmuramoyl-(N-acetylglucosamine)-L-alanyl-gamma-D-glutamyl-L-lysyl-D-alanyl-D-alanine + L-Alanyl-tRNA ⇌ Undecaprenyl-diphospho-N-acetylmuramoyl-(N-acetylglucosamine)-L-alanyl-gamma-D-glutamyl-L-lysyl-(L-alanyl)-D-alanyl-D-alanine + H+ + tRNA(Ala) | cytosol | 2.3.2.10 | pdg:BCM40_03870 | -
Udp-N-Acetylmuramoyl-L-Alanyl-D-Glutamyl-L-Lysine:Alanyl-D-Alanine Ligase (Adp-Forming) | UDP-N-acetylmuramoyl-L-alanyl-D-glutamyl-L-lysine + ATP + Ala-Ala ⇌ UDP-N-acetylmuramoyl-L-alanyl-D-glutamyl-L-lysyl-D-alanyl-D-alanine + ADP + Phosphate + H+ | cytosol | 6.3.2.10 | cux:CUP3940_0467 or kim:G3T16_04170 or hmo:HM1_1592 | -
[Poly-N-Acetyl-D-Glucosaminyl-(1->4)-(N-Acetyl-D-Muramoylpentapeptide)]-Diphosphoundecaprenol:[N-Acetyl-D-Glucosaminyl-(1->4)-N-Acetyl-D-Muramoylpentapeptide]-Diphosphoundecaprenol Polysaccharidetransferase | Bactoprenyl diphosphate → Undecaprenyl-diphospho-N-acetylmuramoyl--N-acetylglucosamine-L-ala-D-glu-meso-2-6-diaminopimeloyl-D-ala-D-ala | cytosol | 2.4.1.129 | cpy:Cphy_1337 or clb:Clo1100_0736 or nja:NSJP_0442 or spoa:EQM13_12500 | -

Genes: lxy:O159_16300, cux:CUP3940_0488, psed:DM292_00360, cux:CUP3940_1632, pdg:BCM40_03870, cux:CUP3940_1022, cux:CUP3940_0467, kim:G3T16_04170, hmo:HM1_1592, cpy:Cphy_1337, clb:Clo1100_0736, nja:NSJP_0442, spoa:EQM13_12500